Bile acid recycling in Homo sapiens
Subsystem of blankName (saracardoso/Metabolic_Models), a genome-scale metabolic model of Homo sapiens. It holds 33 reactions and 16 genes.

reaction | equation | compartment | EC | gene rule | PMID
MAR01847 | H2O + sulfoglycolithocholate → glycolithocholate + H+ + sulfate | cytosol | 3.1.6.2 | STS | 1606923, 10049998 Closed in the default model.
MAR01848 | AMP + choloyl-CoA + PPi ⇌ ATP + cholate + CoA | endoplasmic reticulum | 6.2.1.7 | SLC27A5 or SLC27A2 | 10749848, 10884298, 438652
MAR01875 | cholate [extracellular] + GSH [cytosol] + HCO3- [cytosol] ⇌ cholate [cytosol] + GSH [extracellular] + HCO3- [extracellular] | several | - | SLC7A9 or SLCO1A2 or SLCO1B3 | 11076394, 11076396, 14579113
MAR01883 | glutathionyl-leukotriene C4 [cytosol] + glycocholate [extracellular] + HCO3- [cytosol] ⇌ glutathionyl-leukotriene C4 [extracellular] + glycocholate [cytosol] + HCO3- [extracellular] | several | - | SLC7A9 or SLCO1A2 or SLCO1B3 | 11076394, 11076396, 14579113
MAR01886 | chenodiol [extracellular] + glutathionyl-leukotriene C4 [cytosol] + HCO3- [cytosol] ⇌ chenodiol [cytosol] + glutathionyl-leukotriene C4 [extracellular] + HCO3- [extracellular] | several | - | SLC7A9 or SLCO1A2 or SLCO1B3 | 11076394, 11076396, 14579113
MAR01853 | ATP [cytosol] + chenodiol [cytosol] + H2O [cytosol] → ADP [cytosol] + chenodiol [extracellular] + H+ [cytosol] + Pi [cytosol] | several | - | ABCC2 or ABCC1 | 14716480, 15209530, 15297262 Closed in the default model.
MAR01864 | chenodiol [extracellular] + 2 Na+ [extracellular] → chenodiol [cytosol] + 2 Na+ [cytosol] | several | - | SLC10A1 or SLC10A2 | 11076396, 11819755, 17404808, 6384004 Closed in the default model.
MAR01887 | chenodiol [extracellular] + HCO3- [cytosol] + S-glutathionyl-2-4-dinitrobenzene [cytosol] ⇌ chenodiol [cytosol] + HCO3- [extracellular] + S-glutathionyl-2-4-dinitrobenzene [extracellular] | several | - | SLC7A9 or SLCO1A2 or SLCO1B3 | 11076394, 11076396, 14579113
MAR01889 | glutathionyl-leukotriene C4 [cytosol] + HCO3- [cytosol] + taurocholate [extracellular] ⇌ glutathionyl-leukotriene C4 [extracellular] + HCO3- [extracellular] + taurocholate [cytosol] | several | - | SLC7A9 or SLCO1A2 or SLCO1B3 | 11076394, 11076396, 14579113
MAR01892 | glutathionyl-leukotriene C4 [cytosol] + HCO3- [cytosol] + taurochenodeoxycholate [extracellular] ⇌ glutathionyl-leukotriene C4 [extracellular] + HCO3- [extracellular] + taurochenodeoxycholate [cytosol] | several | - | SLC7A9 or SLCO1A2 or SLCO1B3 | 11076394, 11076396, 14579113
MAR01872 | ATP [cytosol] + H2O [cytosol] + taurochenodeoxycholate [cytosol] → ADP [cytosol] + H+ [cytosol] + Pi [cytosol] + taurochenodeoxycholate [extracellular] | several | - | ABCB11 or ABCC1 or ABCC3 or ABCC4 or SLC51A or SLC51B | 12663868, 17404808, 11076396 Closed in the default model.
MAR01866 | 2 Na+ [extracellular] + taurochenodeoxycholate [extracellular] → 2 Na+ [cytosol] + taurochenodeoxycholate [cytosol] | several | - | SLC10A1 or SLC10A2 | 11076396, 11819755, 17404808, 6384004 Closed in the default model.
MAR01879 | GSH [cytosol] + HCO3- [cytosol] + taurochenodeoxycholate [extracellular] → GSH [extracellular] + HCO3- [extracellular] + taurochenodeoxycholate [cytosol] | several | - | SLC7A9 or SLCO1A2 or SLCO1B3 | 11076394, 11076396, 14579113 Closed in the default model.
MAR01893 | HCO3- [cytosol] + S-glutathionyl-2-4-dinitrobenzene [cytosol] + taurochenodeoxycholate [extracellular] → HCO3- [extracellular] + S-glutathionyl-2-4-dinitrobenzene [extracellular] + taurochenodeoxycholate [cytosol] | several | - | SLC7A9 or SLCO1A2 or SLCO1B3 | 11076394, 11076396, 14579113 Closed in the default model.
MAR01894 | HCO3- [cytosol] + S-glutathionyl-ethacrynic acid [cytosol] + taurochenodeoxycholate [extracellular] → HCO3- [extracellular] + S-glutathionyl-ethacrynic acid [extracellular] + taurochenodeoxycholate [cytosol] | several | - | SLC7A9 or SLCO1A2 or SLCO1B3 | 11076394, 11076396, 14579113 Closed in the default model.
MAR01870 | ATP [cytosol] + H2O [cytosol] + taurocholate [cytosol] → ADP [cytosol] + H+ [cytosol] + Pi [cytosol] + taurocholate [extracellular] | several | - | ABCB11 or ABCC3 or ABCC4 or SLC51A or SLC51B or ABCC11 | 12663868, 17404808, 11076396 Closed in the default model.
MAR01865 | 2 Na+ [extracellular] + taurocholate [extracellular] → 2 Na+ [cytosol] + taurocholate [cytosol] | several | - | SLC10A1 or SLC10A2 | 11076396, 11819755, 17404808, 6384004 Closed in the default model.
MAR01877 | GSH [cytosol] + HCO3- [cytosol] + taurocholate [extracellular] → GSH [extracellular] + HCO3- [extracellular] + taurocholate [cytosol] | several | - | SLC7A9 or SLCO1A2 or SLCO1B3 | 11076394, 11076396, 14579113 Closed in the default model.
MAR01890 | HCO3- [cytosol] + S-glutathionyl-2-4-dinitrobenzene [cytosol] + taurocholate [extracellular] → HCO3- [extracellular] + S-glutathionyl-2-4-dinitrobenzene [extracellular] + taurocholate [cytosol] | several | - | SLC7A9 or SLCO1A2 or SLCO1B3 | 11076394, 11076396, 14579113 Closed in the default model.
MAR01891 | HCO3- [cytosol] + S-glutathionyl-ethacrynic acid [cytosol] + taurocholate [extracellular] → HCO3- [extracellular] + S-glutathionyl-ethacrynic acid [extracellular] + taurocholate [cytosol] | several | - | SLC7A9 or SLCO1A2 or SLCO1B3 | 11076394, 11076396, 14579113 Closed in the default model.
MAR01888 | chenodiol [extracellular] + HCO3- [cytosol] + S-glutathionyl-ethacrynic acid [cytosol] → chenodiol [cytosol] + HCO3- [extracellular] + S-glutathionyl-ethacrynic acid [extracellular] | several | - | SLC7A9 or SLCO1A2 or SLCO1B3 | 11076394, 11076396, 14579113 Closed in the default model.
MAR01868 | ATP [cytosol] + glycocholate [cytosol] + H2O [cytosol] → ADP [cytosol] + glycocholate [extracellular] + H+ [cytosol] + Pi [cytosol] | several | - | ABCB11 or ABCC3 or ABCC4 or SLC51A or SLC51B or ABCC11 | 12663868, 17404808, 11076396 Closed in the default model.
MAR01862 | glycocholate [extracellular] + Na+ [extracellular] → glycocholate [cytosol] + Na+ [cytosol] | several | - | SLC10A1 or SLC10A2 | 15297262 Closed in the default model.
MAR01863 | glycocholate [extracellular] + 2 Na+ [extracellular] → glycocholate [cytosol] + 2 Na+ [cytosol] | several | - | SLC10A1 or SLC10A2 | 11076396, 11819755, 17404808, 6384004 Closed in the default model.
MAR01876 | glycocholate [extracellular] + GSH [cytosol] + HCO3- [cytosol] → glycocholate [cytosol] + GSH [extracellular] + HCO3- [extracellular] | several | - | SLC7A9 or SLCO1A2 or SLCO1B3 | 11076394, 11076396, 14579113 Closed in the default model.
MAR01884 | glycocholate [extracellular] + HCO3- [cytosol] + S-glutathionyl-2-4-dinitrobenzene [cytosol] → glycocholate [cytosol] + HCO3- [extracellular] + S-glutathionyl-2-4-dinitrobenzene [extracellular] | several | - | SLC7A9 or SLCO1A2 or SLCO1B3 | 11076394, 11076396, 14579113 Closed in the default model.
MAR01885 | glycocholate [extracellular] + HCO3- [cytosol] + S-glutathionyl-ethacrynic acid [cytosol] → glycocholate [cytosol] + HCO3- [extracellular] + S-glutathionyl-ethacrynic acid [extracellular] | several | - | SLC7A9 or SLCO1A2 or SLCO1B3 | 11076394, 11076396, 14579113 Closed in the default model.
MAR01880 | cholate [extracellular] + glutathionyl-leukotriene C4 [cytosol] + HCO3- [cytosol] → cholate [cytosol] + glutathionyl-leukotriene C4 [extracellular] + HCO3- [extracellular] | several | - | SLC7A9 or SLCO1A2 or SLCO1B3 | 11076394, 11076396, 14579113 Closed in the default model.
MAR01881 | cholate [extracellular] + HCO3- [cytosol] + S-glutathionyl-2-4-dinitrobenzene [cytosol] → cholate [cytosol] + HCO3- [extracellular] + S-glutathionyl-2-4-dinitrobenzene [extracellular] | several | - | SLC7A9 or SLCO1A2 or SLCO1B3 | 11076394, 11076396, 14579113 Closed in the default model.
MAR01882 | cholate [extracellular] + HCO3- [cytosol] + S-glutathionyl-ethacrynic acid [cytosol] → cholate [cytosol] + HCO3- [extracellular] + S-glutathionyl-ethacrynic acid [extracellular] | several | - | SLC7A9 or SLCO1A2 or SLCO1B3 | 11076394, 11076396, 14579113 Closed in the default model.
MAR01896 | ATP [cytosol] + bilirubin-bisglucuronoside [cytosol] + H2O [cytosol] → ADP [cytosol] + bilirubin-bisglucuronoside [extracellular] + H+ [cytosol] + Pi [cytosol] | several | - | ABCC2 or ABCC1 or ABCC3 | 16983557, 16847695 Closed in the default model.
MAR01867 | glycochenodeoxycholate [extracellular] + 2 Na+ [extracellular] → glycochenodeoxycholate [cytosol] + 2 Na+ [cytosol] | several | - | SLC10A1 or SLC10A2 | 11076396, 11819755, 17404808, 6384004 Closed in the default model.
MAR01874 | ATP [cytosol] + glycochenodeoxycholate [cytosol] + H2O [cytosol] → ADP [cytosol] + glycochenodeoxycholate [extracellular] + H+ [cytosol] + Pi [cytosol] | several | - | ABCB11 or ABCC3 or ABCC4 or SLC51A or SLC51B | 12663868, 17404808, 11076396 Closed in the default model.

Genes: STS, SLC27A5, SLC27A2, ABCC2, ABCC1, SLC10A1, SLC10A2, ABCB11, ABCC3, ABCC4, SLC51A, SLC51B, ABCC11, SLC7A9, SLCO1A2, SLCO1B3